# De Novo Triacylglycerol Biosynthesis TG(15:0/18:3(9Z,12Z,15Z)/18:3(9Z,12Z,15Z)) (SMP0088944, PW089963)

Organism: Rattus norvegicus
Category: Metabolic
Propagated by homology from PW018353

## Description
A triglyceride (TG, triacylglycerol, TAG, or triacylglyceride) is an ester derived from glycerol and three fatty acids. Triglycerides are the main constituents of body fat in humans and other animals, as well as vegetable fat. They are also present in the blood to enable the bidirectional transference of adipose fat and blood glucose from the liver, and are a major component of human skin oils (Wikipedia). De novo biosynthesis of triglycerides is also known as the phosphatidic acid pathway, and it is mainly associated with the liver and adipose tissue. All membrane-localized enzymes are coloured dark green in the image. First, dihydroxyacetone phosphate (or glycerone phosphate) from glycolysis is used by the cytosolic enzyme glycerol-3-phosphate dehydrogenase [NAD(+)] to synthesize sn-glycerol 3-phosphate. Second, the mitochondrial outer membrane enzyme glycerol-3-phosphate acyltransferase esterifies an acyl-group to the sn-1 position of sn-glycerol 3-phosphate to form 1-acyl-sn-glycerol 3-phosphate (lysophosphatidic acid or LPA). The next three steps are localized to the endoplasmic reticulum membrane. The enzyme 1-acyl-sn-glycerol-3-phosphate acyltransferase converts LPA into phosphatidic acid (1,2-diacyl-sn-glycerol 3-phosphate) by esterifying an acyl-group to the sn-2 position of the glycerol backbone. Next, magnesium-dependent phosphatidate phosphatase catalyzes the conversion of phosphatidic acid into diacylglycerol. Last, the enzyme diacylglycerol O-acyltransferase synthesizes triacylglycerol from diacylglycerol and a fatty acyl-CoA.

## Proteins
Glycerol-3-phosphate dehydrogenase [NAD(+)] (Gpd1l, D3ZAP9); Glycerol-3-phosphate acyltransferase 2, mitochondrial (Gpat2, D3ZI76); 1-acylglycerol-3-phosphate O-acyltransferase 1; Lipin 2; Diacylglycerol O-acyltransferase 1 (Dgat1, Q9ERM3)

## Metabolites
Coenzyme A; DG(15:0/18:3(9Z,12Z,15Z)/0:0); Dihydroxyacetone phosphate; Glycerol 3-phosphate; Hydrogen Ion; LPA(15:0/0:0); NAD; NADH; PA(15:0/18:3(9Z,12Z,15Z)); Pentadecanoyl-CoA; Phosphate; TG(15:0/18:3(9Z,12Z,15Z)/18:3(9Z,12Z,15Z)); Water; alpha-Linolenoyl-CoA

## Steps
1. NADH + Dihydroxyacetone phosphate + Hydrogen Ion => NAD + Glycerol 3-phosphate; enzyme: Glycerol-3-phosphate dehydrogenase [NAD(+)], cytoplasmic (Gpd1l)
2. Pentadecanoyl-CoA + Glycerol 3-phosphate => Coenzyme A + LPA(15:0/0:0); enzyme: Glycerol-3-phosphate acyltransferase 2, mitochondrial (Gpat2)
3. Transport: LPA(15:0/0:0) [Mitochondrial Outer Membrane] => LPA(15:0/0:0) [Endoplasmic Reticulum Membrane]
4. alpha-Linolenoyl-CoA + LPA(15:0/0:0) => Coenzyme A + PA(15:0/18:3(9Z,12Z,15Z)); enzyme: 1-acylglycerol-3-phosphate O-acyltransferase 1
5. Water + PA(15:0/18:3(9Z,12Z,15Z)) => DG(15:0/18:3(9Z,12Z,15Z)/0:0) + Phosphate; enzyme: Lipin 2
6. alpha-Linolenoyl-CoA + DG(15:0/18:3(9Z,12Z,15Z)/0:0) => Coenzyme A + TG(15:0/18:3(9Z,12Z,15Z)/18:3(9Z,12Z,15Z)); enzyme: Diacylglycerol O-acyltransferase (Dgat1)

## Linked pathways
Glycolysis via Dihydroxyacetone phosphate